# Cardiolipin Biosynthesis CL(i-12:0/a-17:0/a-13:0/i-12:0)[rac] (SMP0367128)

Organism: Homo sapiens
Category: Metabolite Pathway / Metabolic

## Summary
Cardiolipin (CL) is an important component of the inner mitochondrial membrane where it constitutes about 20% of the total lipid composition. It is essential for the optimal function of numerous enzymes that are involved in mitochondrial energy metabolism (Wikipedia). Cardiolipin biosynthesis occurs mainly in the mitochondria, but there also exists an alternative synthesis route for CDP-diacylglycerol that takes place in the endoplasmic reticulum. This second route may supplement this pathway. All membrane-localized enzymes are coloured dark green in the image. First, dihydroxyacetone phosphate (or glycerone phosphate) from glycolysis is used by the cytosolic enzyme glycerol-3-phosphate dehydrogenase [NAD(+)] to synthesize sn-glycerol 3-phosphate. Second, the mitochondrial outer membrane enzyme glycerol-3-phosphate acyltransferase esterifies an acyl-group to the sn-1 position of sn-glycerol 3-phosphate to form 1-acyl-sn-glycerol 3-phosphate (lysophosphatidic acid or LPA). Third, the enzyme 1-acyl-sn-glycerol-3-phosphate acyltransferase converts LPA into phosphatidic acid (PA or 1,2-diacyl-sn-glycerol 3-phosphate) by esterifying an acyl-group to the sn-2 position of the glycerol backbone. PA is then transferred to the inner mitochondrial membrane to continue cardiolipin synthesis. Fourth, magnesium-dependent phosphatidate cytidylyltransferase catalyzes the conversion of PA into CDP-diacylglycerol. Fifth, CDP-diacylglycerol--glycerol-3-phosphate 3-phosphatidyltransferase synthesizes phosphatidylglycerophosphate (PGP). Sixth, phosphatidylglycerophosphatase and protein-tyrosine phosphatase dephosphorylates PGP to form phosphatidylglycerol (PG). Last, cardiolipin synthase catalyzes the synthesis of cardiolipin by transferring a phosphatidyl group from a second CDP-diacylglycerol to PG. It requires a divalent metal cation cofactor.

## Reactions among these elements
1. Dihydroxyacetone phosphate + NADH => Glycerol 3-phosphate + NAD; catalyst: Glycerol-3-phosphate dehydrogenase [NAD(+)], cytoplasmic (GPD1)
2. Isododecanoyl-CoA + Glycerol 3-phosphate => Coenzyme A + LysoPA(i-12:0/0:0); catalyst: Glycerol-3-phosphate acyltransferase (GPAM)
3. LysoPA(i-12:0/0:0) + Anteisoheptadecanoyl-CoA => PA(i-12:0/a-17:0) + Coenzyme A; catalyst: 1-Acyl-sn-glycerol-3-phosphate acyltransferase epsilon (AGPAT5)
4. Cytidine triphosphate + PA(i-12:0/a-17:0) => Pyrophosphate + CDP-DG(i-12:0/a-17:0); catalyst: Phosphatidate cytidylyltransferase 2 (CDS2)
5. CDP-DG(i-12:0/a-17:0) + Glycerol 3-phosphate => PGP(i-12:0/a-17:0) + Cytidine monophosphate; catalyst: CDP-diacylglycerol--glycerol-3-phosphate 3-phosphatidyltransferase, mitochondrial (PGS1)

## Proteins
Glycerol-3-phosphate dehydrogenase [NAD(+)], cytoplasmic (GPD1, P21695); 1-Acyl-sn-glycerol-3-phosphate acyltransferase epsilon (AGPAT5, Q9NUQ2); Phosphatidate cytidylyltransferase 2 (CDS2, O95674); CDP-diacylglycerol--glycerol-3-phosphate 3-phosphatidyltransferase, mitochondrial (PGS1, Q32NB8); Phosphatidylglycerophosphatase and protein-tyrosine phosphatase 1 (PTPMT1, Q8WUK0); Cardiolipin synthase (CRLS1, Q9UJA2); Glycerol-3-phosphate acyltransferase

## Genes in the diagram
GPAM

## Metabolites
Anteisoheptadecanoyl-CoA; CDP-DG(a-13:0/i-12:0); CDP-DG(i-12:0/a-17:0); Coenzyme A; Cytidine monophosphate; Cytidine triphosphate; Dihydroxyacetone phosphate; Glycerol 3-phosphate; Hydrogen Ion; Isododecanoyl-CoA; LysoPA(i-12:0/0:0); NAD; NADH; PA(i-12:0/a-17:0); PG(16:0/16:0); PGP(i-12:0/a-17:0); Phosphate; Pyrophosphate; Water

## References
PMID 16678169, PMID 21173190, PMID 22409430, PMID 18238778, PMID 16460752, PMID 24549054, PMID 7772607, PMID 14702039, PMID 17974005